Transport, extracellular in an organism or community that the file does not name
Subsystem of S. cerevisiae genome-scale model (desmondlun/MOST), a genome-scale metabolic model of an organism or community that the file does not name. It holds 282 reactions.

reaction | equation | compartment | EC | gene rule | PMID
HXT4_1: Low-affinity glucose transporter HXT4 | alpha-D-glucose [extracellular] → alpha-D-glucose [cytosol] | several | - | - | -
GAL2_1: Galactose transporter | alpha-D-glucose [extracellular] → alpha-D-glucose [cytosol] | several | - | - | -
HXT11_1: Hexose transporter HXT11 | alpha-D-glucose [extracellular] → alpha-D-glucose [cytosol] | several | - | - | -
STL1_1: Sugar transporter STL1 | alpha-D-glucose [extracellular] → alpha-D-glucose [cytosol] | several | - | - | -
HXT1_1: Low-affinity glucose transporter HXT1 | alpha-D-glucose [extracellular] → alpha-D-glucose [cytosol] | several | - | - | -
HXT11_2: Hexose transporter HXT11 | alpha-D-glucose [extracellular] → alpha-D-glucose [cytosol] | several | - | - | -
HXT13_1: Hexose transporter HXT13 | alpha-D-glucose [extracellular] → alpha-D-glucose [cytosol] | several | - | - | -
HXT15_1: Hexose transporter HXT15 | alpha-D-glucose [extracellular] → alpha-D-glucose [cytosol] | several | - | - | -
HXT16_1: Hexose transporter HXT16 | alpha-D-glucose [extracellular] → alpha-D-glucose [cytosol] | several | - | - | -
HXT10_1: Hexose transporter HXT10 | alpha-D-glucose [extracellular] → alpha-D-glucose [cytosol] | several | - | - | -
HXT17_1: Hexose transporter HXT17 | alpha-D-glucose [extracellular] → alpha-D-glucose [cytosol] | several | - | - | -
HXT2_1: High-affinity glucose transporter HXT2 | alpha-D-glucose [extracellular] → alpha-D-glucose [cytosol] | several | - | - | -
HXT4_2: Low-affinity glucose transporter HXT4 | alpha-D-glucose [extracellular] → alpha-D-glucose [cytosol] | several | - | - | -
HXT3_1: High-affinity hexose transporter HXT6 | alpha-D-glucose [extracellular] → alpha-D-glucose [cytosol] | several | - | - | -
HXT5_1: Probable glucose transporter HXT5 | alpha-D-glucose [extracellular] → alpha-D-glucose [cytosol] | several | - | - | -
HXT6_1: High-affinity hexose transporter HXT6 | alpha-D-glucose [extracellular] → alpha-D-glucose [cytosol] | several | - | - | -
HXT7_1: High-affinity hexose transporter HXT6 | alpha-D-glucose [extracellular] → alpha-D-glucose [cytosol] | several | - | - | -
HXT8_1: Hexose transporter HXT8 | alpha-D-glucose [extracellular] → alpha-D-glucose [cytosol] | several | - | - | -
HXT9_1: Hexose transporter HXT9 | alpha-D-glucose [extracellular] → alpha-D-glucose [cytosol] | several | - | - | -
GAL2_2: Galactose transporter | D-galactose [extracellular] → D-galactose [cytosol] | several | - | - | -
HXT10_2: Hexose transporter HXT10 | D-galactose [extracellular] → D-galactose [cytosol] | several | - | - | -
HXT11_3: Hexose transporter HXT11 | D-galactose [extracellular] → D-galactose [cytosol] | several | - | - | -
HXT14: Hexose transporter HXT14 | D-galactose [extracellular] → D-galactose [cytosol] | several | - | - | -
HXT9_2: Hexose transporter HXT9 | D-galactose [extracellular] → D-galactose [cytosol] | several | - | - | -
STL1_2: Sugar transporter STL1 | D-galactose [extracellular] → D-galactose [cytosol] | several | - | - | -
AGP3_1: General amino acid permease AGP3 | L-glutamate [extracellular] ⇌ L-glutamate [cytosol] | several | - | - | -
STL1_3: Sugar transporter STL1 | L-glutamate [extracellular] ⇌ L-glutamate [cytosol] | several | - | - | -
GAP1_1: General amino-acid permease GAP1 | L-glutamate [extracellular] ⇌ L-glutamate [cytosol] | several | - | - | -
AGP1_1: General amino acid permease AGP1 | L-glutamate [extracellular] ⇌ L-glutamate [cytosol] | several | - | - | -
DIP5_1: Dicarboxylic amino acid permease | L-glutamate [extracellular] ⇌ L-glutamate [cytosol] | several | - | - | -
STL1_4: Sugar transporter STL1 | L-glutamate [extracellular] ⇌ L-glutamate [cytosol] | several | - | - | -
HXT1_2: Low-affinity glucose transporter HXT1 | D-fructose [extracellular] → D-fructose [cytosol] | several | - | - | -
HXT10_3: Hexose transporter HXT10 | D-fructose [extracellular] → D-fructose [cytosol] | several | - | - | -
HXT11_4: Hexose transporter HXT11 | D-fructose [extracellular] → D-fructose [cytosol] | several | - | - | -
HXT13_2: Hexose transporter HXT13 | D-fructose [extracellular] → D-fructose [cytosol] | several | - | - | -
HXT15_2: Hexose transporter HXT15 | D-fructose [extracellular] → D-fructose [cytosol] | several | - | - | -
HXT16_2: Hexose transporter HXT16 | D-fructose [extracellular] → D-fructose [cytosol] | several | - | - | -
HXT17_2: Hexose transporter HXT17 | D-fructose [extracellular] → D-fructose [cytosol] | several | - | - | -
HXT2_2: High-affinity glucose transporter HXT2 | D-fructose [extracellular] → D-fructose [cytosol] | several | - | - | -
HXT3_2: High-affinity hexose transporter HXT6 | D-fructose [extracellular] → D-fructose [cytosol] | several | - | - | -
HXT4_3: Low-affinity glucose transporter HXT4 | D-fructose [extracellular] → D-fructose [cytosol] | several | - | - | -
HXT5_2: Probable glucose transporter HXT5 | D-fructose [extracellular] → D-fructose [cytosol] | several | - | - | -
HXT6_2: High-affinity hexose transporter HXT6 | D-fructose [extracellular] → D-fructose [cytosol] | several | - | - | -
HXT7_2: High-affinity hexose transporter HXT6 | D-fructose [extracellular] → D-fructose [cytosol] | several | - | - | -
HXT8_2: Hexose transporter HXT8 | D-fructose [extracellular] → D-fructose [cytosol] | several | - | - | -
HXT9_3: Hexose transporter HXT9 | D-fructose [extracellular] → D-fructose [cytosol] | several | - | - | -
HXT1_3: Low-affinity glucose transporter HXT1 | alpha-D-mannose [extracellular] → alpha-D-mannose [cytosol] | several | - | - | -
HXT10_4: Hexose transporter HXT10 | alpha-D-mannose [extracellular] → alpha-D-mannose [cytosol] | several | - | - | -
HXT11_5: Hexose transporter HXT11 | alpha-D-mannose [extracellular] → alpha-D-mannose [cytosol] | several | - | - | -
HXT13_3: Hexose transporter HXT13 | alpha-D-mannose [extracellular] → alpha-D-mannose [cytosol] | several | - | - | -
HXT15_3: Hexose transporter HXT15 | alpha-D-mannose [extracellular] → alpha-D-mannose [cytosol] | several | - | - | -
HXT16_3: Hexose transporter HXT16 | alpha-D-mannose [extracellular] → alpha-D-mannose [cytosol] | several | - | - | -
HXT17_3: Hexose transporter HXT17 | alpha-D-mannose [extracellular] → alpha-D-mannose [cytosol] | several | - | - | -
HXT2_3: High-affinity glucose transporter HXT2 | alpha-D-mannose [extracellular] → alpha-D-mannose [cytosol] | several | - | - | -
HXT3_3: High-affinity hexose transporter HXT6 | alpha-D-mannose [extracellular] → alpha-D-mannose [cytosol] | several | - | - | -
HXT4_4: Low-affinity glucose transporter HXT4 | alpha-D-mannose [extracellular] → alpha-D-mannose [cytosol] | several | - | - | -
HXT5_3: Probable glucose transporter HXT5 | alpha-D-mannose [extracellular] → alpha-D-mannose [cytosol] | several | - | - | -
HXT6_3: High-affinity hexose transporter HXT6 | alpha-D-mannose [extracellular] → alpha-D-mannose [cytosol] | several | - | - | -
HXT7_3: High-affinity hexose transporter HXT6 | alpha-D-mannose [extracellular] → alpha-D-mannose [cytosol] | several | - | - | -
HXT8_3: Hexose transporter HXT8 | alpha-D-mannose [extracellular] → alpha-D-mannose [cytosol] | several | - | - | -
HXT9_4: Hexose transporter HXT9 | alpha-D-mannose [extracellular] → alpha-D-mannose [cytosol] | several | - | - | -
ITR1: Myo-inositol transporter 1 | H(+) [extracellular] + myo-inositol [extracellular] → myo-inositol [cytosol] | several | - | - | -
ITR2: Myo-inositol transporter 2 | H(+) [extracellular] + myo-inositol [extracellular] → myo-inositol [cytosol] | several | - | - | -
U153_: Maltase permease | H(+) [extracellular] + maltose [extracellular] → maltose [cytosol] | several | - | - | -
U154_: Transport of sucrose, extracellular | H(+) [extracellular] + sucrose [extracellular] → sucrose [cytosol] | several | - | - | -
MAL31: Maltose permease MAL31 | H(+) [extracellular] + malate [extracellular] ⇌ malate [cytosol] | several | - | - | -
U155_: a-ketoglutarate/malate translocator, extracellular | 2-oxoglutarate [cytosol] + malate [extracellular] ⇌ 2-oxoglutarate [extracellular] + malate [cytosol] | several | - | - | -
U213_: Transport of a-ketoglutarate, extracellular | 2-oxoglutarate [extracellular] + H(+) [extracellular] ⇌ 2-oxoglutarate [cytosol] | several | - | - | -
U156_: Transport of a-methylglucoside, extracellular | methylglucoside [extracellular] ⇌ methylglucoside [cytosol] | several | - | - | -
U157_: Transport of sorbose, extracellular | sorbose [extracellular] ⇌ sorbose [cytosol] | several | - | - | -
U158_: Transport of arabinose (low affinity), extracellular | D-arabinose [extracellular] ⇌ D-arabinose [cytosol] | several | - | - | -
U159_: Transport of fucose, extracellular | beta-D-fucose [extracellular] + H(+) [extracellular] ⇌ beta-D-fucose [cytosol] | several | - | - | -
U161_: Transport of glucitol, extracellular | L-glucitol [extracellular] + H(+) [extracellular] → L-glucitol [cytosol] | several | - | - | -
U162_: Transport of glucosamine, extracellular | glucosamine [extracellular] + H(+) [extracellular] ⇌ glucosamine [cytosol] | several | - | - | -
FPS1: Glycerol uptake/efflux facilitator protein | glycerol [extracellular] ⇌ glycerol [cytosol] | several | - | - | -
JEN1_1: Carboxylic acid transporter protein homolog | H(+) [extracellular] + (R)-lactate [extracellular] ⇌ (R)-lactate [cytosol] | several | - | - | -
U163_: Transport of mannitol, extracellular | H(+) [extracellular] + D-mannitol [extracellular] → D-mannitol [cytosol] | several | - | - | -
U164_: Transport of melibiose, extracellular | H(+) [extracellular] + melibiose [extracellular] → melibiose [cytosol] | several | - | - | -
U165_: Transport of N-acetylglucosamine, extracellular | H(+) [extracellular] + N-acetyl-D-glucosamine [extracellular] → N-acetyl-D-glucosamine [cytosol] | several | - | - | -
U166_: Transport of rhamnose, extracellular | H(+) [extracellular] + D-rhamnose [extracellular] → D-rhamnose [cytosol] | several | - | - | -
U167_: Transport of ribose, extracellular | H(+) [extracellular] + D-ribose [extracellular] → D-ribose [cytosol] | several | - | - | -
U168_: Transport of trehalose, extracellular | H(+) [extracellular] + alpha,alpha-trehalose [extracellular] → alpha,alpha-trehalose [cytosol] | several | - | - | -
U170_: Transport of D-xylose, extracellular | D-xylose [extracellular] ⇌ D-xylose [cytosol] | several | - | - | -
GAP1_2: General amino-acid permease GAP1 | L-alanine [extracellular] + H(+) [extracellular] ⇌ L-alanine [cytosol] | several | - | - | -
DIP5_2: Dicarboxylic amino acid permease | L-alanine [extracellular] + H(+) [extracellular] ⇌ L-alanine [cytosol] | several | - | - | -
AGP1_2: General amino acid permease AGP1 | L-alanine [extracellular] + H(+) [extracellular] ⇌ L-alanine [cytosol] | several | - | - | -
TAT2_1: Tryptophan permease | L-alanine [extracellular] + H(+) [extracellular] ⇌ L-alanine [cytosol] | several | - | - | -
PUT4_1: Proline-specific permease | L-alanine [extracellular] + H(+) [extracellular] ⇌ L-alanine [cytosol] | several | - | - | -
GAP1_3: General amino-acid permease GAP1 | L-arginine [extracellular] + H(+) [extracellular] ⇌ L-arginine [cytosol] | several | - | - | -
CAN1_1: Arginine permease | L-arginine [extracellular] + H(+) [extracellular] ⇌ L-arginine [cytosol] | several | - | - | -
ALP1: Basic amino-acid permease | L-arginine [extracellular] + H(+) [extracellular] ⇌ L-arginine [cytosol] | several | - | - | -
GAP1_4: General amino-acid permease GAP1 | L-asparagine [extracellular] + H(+) [extracellular] ⇌ L-asparagine [cytosol] | several | - | - | -
AGP1_3: General amino acid permease AGP1 | L-asparagine [extracellular] + H(+) [extracellular] ⇌ L-asparagine [cytosol] | several | - | - | -
GNP1_1: High-affinity glutamine permease | L-asparagine [extracellular] + H(+) [extracellular] ⇌ L-asparagine [cytosol] | several | - | - | -
DIP5_3: Dicarboxylic amino acid permease | L-asparagine [extracellular] + H(+) [extracellular] ⇌ L-asparagine [cytosol] | several | - | - | -
AGP3_2: General amino acid permease AGP3 | L-aspartate [extracellular] + H(+) [extracellular] ⇌ L-aspartate [cytosol] | several | - | - | -
GAP1_5: General amino-acid permease GAP1 | L-aspartate [extracellular] + H(+) [extracellular] ⇌ L-aspartate [cytosol] | several | - | - | -
DIP5_4: Dicarboxylic amino acid permease | L-aspartate [extracellular] + H(+) [extracellular] ⇌ L-aspartate [cytosol] | several | - | - | -
GAP1_6: General amino-acid permease GAP1 | L-cysteine [extracellular] + H(+) [extracellular] ⇌ L-cysteine [cytosol] | several | - | - | -
GNP1_2: High-affinity glutamine permease | L-cysteine [extracellular] + H(+) [extracellular] ⇌ L-cysteine [cytosol] | several | - | - | -
BAP2_1: Leu/Val/Ile amino-acid permease | L-cysteine [extracellular] + H(+) [extracellular] ⇌ L-cysteine [cytosol] | several | - | - | -
BAP3_1: Valine amino-acid permease | L-cysteine [extracellular] + H(+) [extracellular] ⇌ L-cysteine [cytosol] | several | - | - | -
TAT1_1: Valine/tyrosine/tryptophan amino-acid permease | L-cysteine [extracellular] + H(+) [extracellular] ⇌ L-cysteine [cytosol] | several | - | - | -
TAT2_2: Tryptophan permease | L-cysteine [extracellular] + H(+) [extracellular] ⇌ L-cysteine [cytosol] | several | - | - | -
GAP1_7: General amino-acid permease GAP1 | glycine [extracellular] + H(+) [extracellular] ⇌ glycine [cytosol] | several | - | - | -
TAT2_3: Tryptophan permease | glycine [extracellular] + H(+) [extracellular] ⇌ glycine [cytosol] | several | - | - | -
DIP5_5: Dicarboxylic amino acid permease | glycine [extracellular] + H(+) [extracellular] ⇌ glycine [cytosol] | several | - | - | -
PUT4_2: Proline-specific permease | glycine [extracellular] + H(+) [extracellular] ⇌ glycine [cytosol] | several | - | - | -
GAP1_8: General amino-acid permease GAP1 | L-glutamine [extracellular] + H(+) [extracellular] ⇌ L-glutamine [cytosol] | several | - | - | -
AGP1_4: General amino acid permease AGP1 | L-glutamine [extracellular] + H(+) [extracellular] ⇌ L-glutamine [cytosol] | several | - | - | -
GNP1_3: High-affinity glutamine permease | L-glutamine [extracellular] + H(+) [extracellular] ⇌ L-glutamine [cytosol] | several | - | - | -
DIP5_6: Dicarboxylic amino acid permease | L-glutamine [extracellular] + H(+) [extracellular] ⇌ L-glutamine [cytosol] | several | - | - | -
HIP1: Histidine permease | H(+) [extracellular] + L-histidine [extracellular] ⇌ L-histidine [cytosol] | several | - | - | -
GAP1_9: General amino-acid permease GAP1 | H(+) [extracellular] + L-histidine [extracellular] ⇌ L-histidine [cytosol] | several | - | - | -
AGP1_5: General amino acid permease AGP1 | H(+) [extracellular] + L-histidine [extracellular] ⇌ L-histidine [cytosol] | several | - | - | -
TAT1_2: Valine/tyrosine/tryptophan amino-acid permease | H(+) [extracellular] + L-histidine [extracellular] ⇌ L-histidine [cytosol] | several | - | - | -
TAT1_8: Valine/tyrosine/tryptophan amino-acid permease | H(+) [extracellular] + L-isoleucine [extracellular] ⇌ L-isoleucine [cytosol] | several | - | - | -
GAP1_10: General amino-acid permease GAP1 | H(+) [extracellular] + L-isoleucine [extracellular] ⇌ L-isoleucine [cytosol] | several | - | - | -
AGP1_6: General amino acid permease AGP1 | H(+) [extracellular] + L-isoleucine [extracellular] ⇌ L-isoleucine [cytosol] | several | - | - | -
BAP2_2: Leu/Val/Ile amino-acid permease | H(+) [extracellular] + L-isoleucine [extracellular] ⇌ L-isoleucine [cytosol] | several | - | - | -
BAP3_2: Valine amino-acid permease | H(+) [extracellular] + L-isoleucine [extracellular] ⇌ L-isoleucine [cytosol] | several | - | - | -
TAT1_3: Valine/tyrosine/tryptophan amino-acid permease | H(+) [extracellular] + L-isoleucine [extracellular] ⇌ L-isoleucine [cytosol] | several | - | - | -
TAT1_9: Valine/tyrosine/tryptophan amino-acid permease | H(+) [extracellular] + L-leucine [extracellular] ⇌ L-leucine [cytosol] | several | - | - | -
GAP1_11: General amino-acid permease GAP1 | H(+) [extracellular] + L-leucine [extracellular] ⇌ L-leucine [cytosol] | several | - | - | -
AGP1_7: General amino acid permease AGP1 | H(+) [extracellular] + L-leucine [extracellular] ⇌ L-leucine [cytosol] | several | - | - | -
BAP2_3: Leu/Val/Ile amino-acid permease | H(+) [extracellular] + L-leucine [extracellular] ⇌ L-leucine [cytosol] | several | - | - | -
BAP3_3: Valine amino-acid permease | H(+) [extracellular] + L-leucine [extracellular] ⇌ L-leucine [cytosol] | several | - | - | -
TAT1_4: Valine/tyrosine/tryptophan amino-acid permease | H(+) [extracellular] + L-leucine [extracellular] ⇌ L-leucine [cytosol] | several | - | - | -
GNP1_4: High-affinity glutamine permease | H(+) [extracellular] + L-leucine [extracellular] ⇌ L-leucine [cytosol] | several | - | - | -
GAP1_12: General amino-acid permease GAP1 | H(+) [extracellular] + L-methionine [extracellular] ⇌ L-methionine [cytosol] | several | - | - | -
AGP1_8: General amino acid permease AGP1 | H(+) [extracellular] + L-methionine [extracellular] ⇌ L-methionine [cytosol] | several | - | - | -
GNP1_5: High-affinity glutamine permease | H(+) [extracellular] + L-methionine [extracellular] ⇌ L-methionine [cytosol] | several | - | - | -
BAP2_4: Leu/Val/Ile amino-acid permease | H(+) [extracellular] + L-methionine [extracellular] ⇌ L-methionine [cytosol] | several | - | - | -
BAP3_4: Valine amino-acid permease | H(+) [extracellular] + L-methionine [extracellular] ⇌ L-methionine [cytosol] | several | - | - | -
MUP1: High-affinity methionine permease | H(+) [extracellular] + L-methionine [extracellular] ⇌ L-methionine [cytosol] | several | - | - | -
MUP3: Low-affinity methionine permease | H(+) [extracellular] + L-methionine [extracellular] ⇌ L-methionine [cytosol] | several | - | - | -
GAP1_13: General amino-acid permease GAP1 | H(+) [extracellular] + L-phenylalanine [extracellular] ⇌ L-phenylalanine [cytosol] | several | - | - | -
AGP1_9: General amino acid permease AGP1 | H(+) [extracellular] + L-phenylalanine [extracellular] ⇌ L-phenylalanine [cytosol] | several | - | - | -
TAT2_4: Tryptophan permease | H(+) [extracellular] + L-phenylalanine [extracellular] ⇌ L-phenylalanine [cytosol] | several | - | - | -
BAP2_5: Leu/Val/Ile amino-acid permease | H(+) [extracellular] + L-phenylalanine [extracellular] ⇌ L-phenylalanine [cytosol] | several | - | - | -
BAP3_5: Valine amino-acid permease | H(+) [extracellular] + L-phenylalanine [extracellular] ⇌ L-phenylalanine [cytosol] | several | - | - | -
GAP1_14: General amino-acid permease GAP1 | H(+) [extracellular] + L-proline [extracellular] ⇌ L-proline [cytosol] | several | - | - | -
PUT4_3: Proline-specific permease | H(+) [extracellular] + L-proline [extracellular] ⇌ L-proline [cytosol] | several | - | - | -
TAT1_10: Valine/tyrosine/tryptophan amino-acid permease | H(+) [extracellular] + L-tryptophan [extracellular] ⇌ L-tryptophan [cytosol] | several | - | - | -
GAP1_15: General amino-acid permease GAP1 | H(+) [extracellular] + L-tryptophan [extracellular] ⇌ L-tryptophan [cytosol] | several | - | - | -
TAT1_5: Valine/tyrosine/tryptophan amino-acid permease | H(+) [extracellular] + L-tryptophan [extracellular] ⇌ L-tryptophan [cytosol] | several | - | - | -
TAT2_5: Tryptophan permease | H(+) [extracellular] + L-tryptophan [extracellular] ⇌ L-tryptophan [cytosol] | several | - | - | -
BAP2_6: Leu/Val/Ile amino-acid permease | H(+) [extracellular] + L-tryptophan [extracellular] ⇌ L-tryptophan [cytosol] | several | - | - | -
BAP3_6: Valine amino-acid permease | H(+) [extracellular] + L-tryptophan [extracellular] ⇌ L-tryptophan [cytosol] | several | - | - | -
TAT1_11: Valine/tyrosine/tryptophan amino-acid permease | H(+) [extracellular] + L-tyrosine [extracellular] ⇌ L-tyrosine [cytosol] | several | - | - | -
GAP1_16: General amino-acid permease GAP1 | H(+) [extracellular] + L-tyrosine [extracellular] ⇌ L-tyrosine [cytosol] | several | - | - | -
AGP1_10: General amino acid permease AGP1 | H(+) [extracellular] + L-tyrosine [extracellular] ⇌ L-tyrosine [cytosol] | several | - | - | -
BAP2_7: Leu/Val/Ile amino-acid permease | H(+) [extracellular] + L-tyrosine [extracellular] ⇌ L-tyrosine [cytosol] | several | - | - | -
TAT1_6: Valine/tyrosine/tryptophan amino-acid permease | H(+) [extracellular] + L-tyrosine [extracellular] ⇌ L-tyrosine [cytosol] | several | - | - | -
TAT2_6: Tryptophan permease | H(+) [extracellular] + L-tyrosine [extracellular] ⇌ L-tyrosine [cytosol] | several | - | - | -
BAP3_7: Valine amino-acid permease | H(+) [extracellular] + L-tyrosine [extracellular] ⇌ L-tyrosine [cytosol] | several | - | - | -
GAP1_17: General amino-acid permease GAP1 | H(+) [extracellular] + L-valine [extracellular] ⇌ L-valine [cytosol] | several | - | - | -
AGP1_11: General amino acid permease AGP1 | H(+) [extracellular] + L-valine [extracellular] ⇌ L-valine [cytosol] | several | - | - | -
BAP3_8: Valine amino-acid permease | H(+) [extracellular] + L-valine [extracellular] ⇌ L-valine [cytosol] | several | - | - | -
TAT1_7: Valine/tyrosine/tryptophan amino-acid permease | H(+) [extracellular] + L-valine [extracellular] ⇌ L-valine [cytosol] | several | - | - | -
BAP2_8: Leu/Val/Ile amino-acid permease | H(+) [extracellular] + L-valine [extracellular] ⇌ L-valine [cytosol] | several | - | - | -
AGP3_3: General amino acid permease AGP3 | H(+) [extracellular] + L-serine [extracellular] ⇌ L-serine [cytosol] | several | - | - | -
AGP1_12: General amino acid permease AGP1 | H(+) [extracellular] + L-serine [extracellular] ⇌ L-serine [cytosol] | several | - | - | -
GNP1_6: High-affinity glutamine permease | H(+) [extracellular] + L-serine [extracellular] ⇌ L-serine [cytosol] | several | - | - | -
GAP1_18: General amino-acid permease GAP1 | H(+) [extracellular] + L-serine [extracellular] ⇌ L-serine [cytosol] | several | - | - | -
DIP5_7: Dicarboxylic amino acid permease | H(+) [extracellular] + L-serine [extracellular] ⇌ L-serine [cytosol] | several | - | - | -
TAT1_12: Valine/tyrosine/tryptophan amino-acid permease | H(+) [extracellular] + L-threonine [extracellular] ⇌ L-threonine [cytosol] | several | - | - | -
AGP1_13: General amino acid permease AGP1 | H(+) [extracellular] + L-threonine [extracellular] ⇌ L-threonine [cytosol] | several | - | - | -
GAP1_19: General amino-acid permease GAP1 | H(+) [extracellular] + L-threonine [extracellular] ⇌ L-threonine [cytosol] | several | - | - | -
GNP1_7: High-affinity glutamine permease | H(+) [extracellular] + L-threonine [extracellular] ⇌ L-threonine [cytosol] | several | - | - | -
LYP1: Lysine-specific permease | H(+) [extracellular] + L-lysine [extracellular] ⇌ L-lysine [cytosol] | several | - | - | -
GAP1_20: General amino-acid permease GAP1 | H(+) [extracellular] + L-lysine [extracellular] ⇌ L-lysine [cytosol] | several | - | - | -
MMP1: S-methylmethionine permease 1 | H(+) [extracellular] + S-methyl-L-methionine [extracellular] → S-methyl-L-methionine [cytosol] | several | - | - | -
SAM3: S-adenosylmethionine permease SAM3 | H(+) [extracellular] + S-adenosyl-L-methionine [extracellular] → S-adenosyl-L-methionine [cytosol] | several | - | - | -
PUT4_4: Proline-specific permease | gamma-aminobutyrate [extracellular] + H(+) [extracellular] → gamma-aminobutyrate [cytosol] | several | - | - | -
UGA4_1: GABA-specific permease | gamma-aminobutyrate [extracellular] + H(+) [extracellular] → gamma-aminobutyrate [cytosol] | several | - | - | -
AGP2: General amino acid permease AGP2 | carnitinium [extracellular] ⇌ carnitinium [cytosol] | several | - | - | -
HNM1: Choline transport protein | choline [extracellular] + H(+) [extracellular] → choline [cytosol] | several | - | - | -
BIO5: 7-keto 8-aminopelargonic acid transporter | biotin [extracellular] + H(+) [extracellular] → biotin [cytosol] | several | - | - | -
VHT1: H(+)/biotin symporter | biotin [extracellular] + H(+) [extracellular] ⇌ biotin [cytosol] | several | - | - | -
UGA4_2: GABA-specific permease | 5-aminolevulinate [extracellular] + H(+) [extracellular] → 5-aminolevulinate [cytosol] | several | - | - | -
GAP1_21: General amino-acid permease GAP1 | H(+) [extracellular] + L-ornithine [extracellular] ⇌ L-ornithine [cytosol] | several | - | - | -
CAN1_2: Arginine permease | H(+) [extracellular] + L-ornithine [extracellular] ⇌ L-ornithine [cytosol] | several | - | - | -
U171_: Transport of putrescine, extracellular | H(+) [extracellular] + putrescine [extracellular] → putrescine [cytosol] | several | - | - | -
U172_: Transport of spermidine, extracellular | H(+) [extracellular] + spermidine [extracellular] → spermidine [cytosol] | several | - | - | -
PTR2_1: Peptide transporter PTR2 | dipeptide [extracellular] + H(+) [extracellular] → dipeptide [cytosol] | several | - | - | -
PTR2_2: Peptide transporter PTR2 | H(+) [extracellular] + oligopeptide [extracellular] → oligopeptide [cytosol] | several | - | - | -
PTR2_3: Peptide transporter PTR2 | H(+) [extracellular] + peptide [extracellular] → peptide [cytosol] | several | - | - | -
FUR4: Uracil permease | H(+) [extracellular] + uracil [extracellular] → uracil [cytosol] | several | - | - | -
U173_: Transport of nicotinamide mononucleotide, extracellular | H(+) [extracellular] + nicotinamide mononucleotide [extracellular] → NMN [cytosol] | several | - | - | -
FCY2_1: Purine-cytosine permease FCY2 | cytosine [extracellular] + H(+) [extracellular] → cytosine [cytosol] | several | - | - | -
FCY2_2: Purine-cytosine permease FCY2 | adenine [extracellular] + H(+) [extracellular] → adenine [cytosol] | several | - | - | -
FCY2_3: Purine-cytosine permease FCY2 | guanine [extracellular] + H(+) [extracellular] ⇌ guanine [cytosol] | several | - | - | -
FCY21_3: Purine-cytosine permease FCY21 | guanine [extracellular] + H(+) [extracellular] ⇌ guanine [cytosol] | several | - | - | -
FCY22_3: Purine-cytosine permease FCY22 | guanine [extracellular] + H(+) [extracellular] ⇌ guanine [cytosol] | several | - | - | -
TPN1_3: Vitamin B6 transporter TPN1 | guanine [extracellular] + H(+) [extracellular] ⇌ guanine [cytosol] | several | - | - | -
FCY21_1: Purine-cytosine permease FCY21 | cytosine [extracellular] + H(+) [extracellular] → cytosine [cytosol] | several | - | - | -
FCY21_2: Purine-cytosine permease FCY21 | adenine [extracellular] + H(+) [extracellular] → adenine [cytosol] | several | - | - | -
FCY22_1: Purine-cytosine permease FCY22 | cytosine [extracellular] + H(+) [extracellular] → cytosine [cytosol] | several | - | - | -
FCY22_2: Purine-cytosine permease FCY22 | adenine [extracellular] + H(+) [extracellular] → adenine [cytosol] | several | - | - | -
TPN1_1: Vitamin B6 transporter TPN1 | cytosine [extracellular] + H(+) [extracellular] → cytosine [cytosol] | several | - | - | -
TPN1_2: Vitamin B6 transporter TPN1 | adenine [extracellular] + H(+) [extracellular] → adenine [cytosol] | several | - | - | -
U174_: Transport of adenosine, extracellular | adenosine [extracellular] + H(+) [extracellular] → adenosine [cytosol] | several | - | - | -
U175_: Transport of guanosine, extracellular | guanosine [extracellular] + H(+) [extracellular] → guanosine [cytosol] | several | - | - | -
FUI1_1: Uridine permease | H(+) [extracellular] + uridine [extracellular] → uridine [cytosol] | several | - | - | -
U176_: Transport of cytidine, extracellular | cytidine [extracellular] + H(+) [extracellular] → cytidine [cytosol] | several | - | - | -
U177_: Transport of inosine, extracellular | H(+) [extracellular] + inosine [extracellular] → inosine [cytosol] | several | - | - | -
U178_: Transport of xanthosine, extracellular | H(+) [extracellular] + xanthosine [extracellular] → xanthosine [cytosol] | several | - | - | -
U179_: Transport of thymidine, extracellular | thymidine [extracellular] + H(+) [extracellular] → thymidine [cytosol] | several | - | - | -
U180_: Transport of deoxyinosine, extracellular | deoxyinosine [extracellular] + H(+) [extracellular] → deoxyinosine [cytosol] | several | - | - | -
U181_: Transport of deoxyguanosine, extracellular | deoxyguanosine [extracellular] + H(+) [extracellular] → deoxyguanosine [cytosol] | several | - | - | -
U182_: Transport of deoxyadenosine, extracellular | deoxyadenosine [extracellular] + H(+) [extracellular] → deoxyadenosine [cytosol] | several | - | - | -
U183_: Transport of deoxycytidine, extracellular | deoxycytidine [extracellular] + H(+) [extracellular] → deoxycytidine [cytosol] | several | - | - | -
U184_: Transport of deoxyuridine, extracellular | deoxyuridine [extracellular] + H(+) [extracellular] → deoxyuridine [cytosol] | several | - | - | -
U185_: Transport of adenosine, extracellular | adenosine [extracellular] + H(+) [extracellular] → adenosine [cytosol] | several | - | - | -
FUI1_2: Uridine permease | H(+) [extracellular] + uridine [extracellular] → uridine [cytosol] | several | - | - | -
U186_: Transport of cytidine, extracellular | cytidine [extracellular] + H(+) [extracellular] → cytidine [cytosol] | several | - | - | -
U187_: Transport of thymidine, extracellular | thymidine [extracellular] + H(+) [extracellular] → thymidine [cytosol] | several | - | - | -
U188_: Transport of deoxyadenosine, extracellular | deoxyadenosine [extracellular] + H(+) [extracellular] → deoxyadenosine [cytosol] | several | - | - | -
U189_: Transport of deoxycytidine, extracellular | deoxycytidine [extracellular] + H(+) [extracellular] → deoxycytidine [cytosol] | several | - | - | -
U190_: Transport of deoxyuridine, extracellular | deoxyuridine [extracellular] + H(+) [extracellular] → deoxyuridine [cytosol] | several | - | - | -
U191_: Transport of nucleosides and deoxynucleoside, extracellular | adenosine [extracellular] + H(+) [extracellular] → adenosine [cytosol] | several | - | - | -
U192_: Transport of nucleosides and deoxynucleoside, extracellular | guanosine [extracellular] + H(+) [extracellular] → guanosine [cytosol] | several | - | - | -
FUI1_3: Uridine permease | H(+) [extracellular] + uridine [extracellular] → uridine [cytosol] | several | - | - | -
U193_: Transport of nucleosides and deoxynucleoside, extracellular | cytidine [extracellular] + H(+) [extracellular] → cytidine [cytosol] | several | - | - | -
U194_: Transport of nucleosides and deoxynucleoside, extracellular | H(+) [extracellular] + inosine [extracellular] → inosine [cytosol] | several | - | - | -
U195_: Transport of nucleosides and deoxynucleoside, extracellular | thymidine [extracellular] + H(+) [extracellular] → thymidine [cytosol] | several | - | - | -
U196_: Transport of nucleosides and deoxynucleoside, extracellular | deoxyinosine [extracellular] + H(+) [extracellular] → deoxyinosine [cytosol] | several | - | - | -
U197_: Transport of nucleosides and deoxynucleoside, extracellular | deoxyguanosine [extracellular] + H(+) [extracellular] → deoxyguanosine [cytosol] | several | - | - | -
U198_: Transport of nucleosides and deoxynucleoside, extracellular | deoxyadenosine [extracellular] + H(+) [extracellular] → deoxyadenosine [cytosol] | several | - | - | -
U199_: Transport of nucleosides and deoxynucleoside, extracellular | deoxycytidine [extracellular] + H(+) [extracellular] → deoxycytidine [cytosol] | several | - | - | -
U200_: Transport of nucleosides and deoxynucleoside, extracellular | deoxyuridine [extracellular] + H(+) [extracellular] → deoxyuridine [cytosol] | several | - | - | -
U201_: Transport of hypoxanthine, extracellular | H(+) [extracellular] + hypoxanthine [extracellular] ⇌ hypoxanthine [cytosol] | several | - | - | -
U202_: Transport of xanthine, extracellular | xanthine [extracellular] ⇌ xanthine [cytosol] | several | - | - | -
BPH1: acetate transport via proton symport | acetate [extracellular] + H(+) [extracellular] ⇌ acetate [cytosol] | several | - | - | -
U203_: Transport of formate, extracellular | formate [extracellular] ⇌ formate [cytosol] | several | - | - | -
U204_: Transport of ethanol, extracellular | ethanol [extracellular] ⇌ ethanol [cytosol] | several | - | - | -
U205_: Transport of succinate, extracellular | H(+) [extracellular] + succinate [extracellular] ⇌ succinate [cytosol] | several | - | - | -
JEN1_2: Carboxylic acid transporter protein homolog | H(+) [extracellular] + pyruvate [extracellular] → pyruvate [cytosol] | several | - | - | -
DUR3: Urea active transporter | 2 H(+) [extracellular] + urea [extracellular] ⇌ urea [cytosol] | several | - | - | -
MEP1: Ammonium transporter MEP1 | NH3 [extracellular] ⇌ NH3 [cytosol] | several | - | - | -
MEP2: Ammonium transporter MEP2 | NH3 [extracellular] ⇌ NH3 [cytosol] | several | - | - | -
MEP3: Ammonium transporter MEP3 | NH3 [extracellular] ⇌ NH3 [cytosol] | several | - | - | -
TRK1: High-affinity potassium transport protein | H(+) [extracellular] + potassium [extracellular] ⇌ potassium [cytosol] | several | - | - | -
SUL1: Sulfate permease 1 | sulfate [extracellular] → sulfate [cytosol] | several | - | - | -
SUL2: Sulfate permease 2 | sulfate [extracellular] → sulfate [cytosol] | several | - | - | -
YGR125W: Uncharacterized sulfate permease | sulfate [extracellular] → sulfate [cytosol] | several | - | - | -
PHO84: Inorganic phosphate transporter | H(+) [extracellular] + phosphate [extracellular] ⇌ phosphate [cytosol] | several | - | - | -
U206_: Transport of citrate, extracellular | citrate [extracellular] + H(+) [extracellular] ⇌ citrate [cytosol] | several | - | - | -
U207_: Transport of dicarboxylates, extracellular | fumarate [extracellular] + H(+) [extracellular] ⇌ fumarate [cytosol] | several | - | - | -
U208_: Transport of fatty acids, extracellular | myristic acid [extracellular] → myristic acid [cytosol] | several | - | - | -
U209_: Transport of fatty acids, extracellular | palmitic acid [extracellular] → palmitic acid [cytosol] | several | - | - | -
U211_: Transport of fatty acids, extracellular | stearic acid [extracellular] → stearic acid [cytosol] | several | - | - | -
NHA1: Na(+)/H(+) antiporter | sodium [extracellular] ⇌ H(+) [extracellular] + sodium [cytosol] | several | - | - | -
FEN2: Pantothenate transporter FEN2 | H(+) [extracellular] + (R)-pantothenate [extracellular] ⇌ (R)-pantothenate [cytosol] | several | - | - | -
U214_: ATP drain flux for constant maintanence requirements | ATP → ADP + phosphate | cytosol | - | - | -
PMP1: Plasma membrane ATPase proteolipid 1 | ATP [cytosol] → ADP [cytosol] + H(+) [extracellular] + phosphate [cytosol] | several | - | - | -
PMP2: Plasma membrane ATPase proteolipid 2 | ATP [cytosol] → ADP [cytosol] + H(+) [extracellular] + phosphate [cytosol] | several | - | - | -
PMA1: Plasma membrane ATPase 1 | ATP [cytosol] → ADP [cytosol] + H(+) [extracellular] + phosphate [cytosol] | several | 3.6.3.6 | - | -
PMA2: Plasma membrane ATPase 2 | ATP [cytosol] → ADP [cytosol] + H(+) [extracellular] + phosphate [cytosol] | several | 3.6.3.6 | - | -
U215_: Transport of glyceraldehyde, extracellular | glycolaldehyde [extracellular] ⇌ glycolaldehyde [cytosol] | several | - | - | -
U216_: Transport of acetaldehyde, extracellular | acetaldehyde [extracellular] ⇌ acetaldehyde [cytosol] | several | - | - | -
THI7: Thiamine transporter | H(+) [extracellular] + thiamin [extracellular] → thiamin [cytosol] | several | - | - | -
YOR071CNRT1: Putative thiamine transporter YOR071C | H(+) [extracellular] + thiamin [extracellular] → thiamin [cytosol] | several | - | - | -
YOR192CTHI72: Putative thiamine transporter YOR192C | H(+) [extracellular] + thiamin [extracellular] → thiamin [cytosol] | several | - | - | -
DAL4: Allantoin permease | allantoin [extracellular] → allantoin [cytosol] | several | - | - | -
DAL5: Allantoate permease | allantoate [extracellular] → allantoate [cytosol] | several | - | - | -
U217_: Transport of methane, extracellular | methane [extracellular] ⇌ methane [cytosol] | several | - | - | -
U218_: Transport of adenosine 3',5'-bisphosphate, extracellular | adenosine 3',5'-bisphosphate [extracellular] ⇌ adenosine 3',5'-bisphosphate [cytosol] | several | - | - | -
U219_: Transport of dTTP, extracellular | dTTP [extracellular] ⇌ dTTP [cytosol] | several | - | - | -
U220_: Transport of thymine, extracellular | thymine [extracellular] ⇌ H(+) [extracellular] + thymine [cytosol] | several | - | - | -
U221_: Transport of D-glucosamine 6-phosphate, extracellular | D-glucosamine 6-phosphate [extracellular] ⇌ D-glucosamine 6-phosphate [cytosol] | several | - | - | -
U222_: Transport of 8-amino-7-oxononanoate, extracellular | 8-amino-7-oxononanoate [extracellular] + H(+) [extracellular] ⇌ 8-amino-7-oxononanoate [cytosol] | several | - | - | -
U223_: Transport of 7,8-diaminononanoate, extracellular | 7,8-diaminononanoate [extracellular] + H(+) [extracellular] ⇌ 7,8-diaminononanoate [cytosol] | several | - | - | -
U224_: Transport of oxidized glutathione, extracellular | oxidized glutathione [extracellular] → oxidized glutathione [cytosol] | several | - | - | -
U225_: Transport of spermine, extracellular | spermine [extracellular] → spermine [cytosol] | several | - | - | -
U226_: Transport of pimelic acid, extracellular | pimelic acid [extracellular] → pimelic acid [cytosol] | several | - | - | -
U227_: Transport of oxygen, extracellular | oxygen [extracellular] ⇌ oxygen [cytosol] | several | - | - | -
U228_: Transport of carbon dioxide, extracellular | CO2 [extracellular] ⇌ CO2 [cytosol] | several | - | - | -
AUS1_1: ATP-dependent permease AUS1 | ergosterol [extracellular] ⇌ ergosterol [cytosol] | several | - | - | -
AUS1_2: ATP-dependent permease AUS1 | zymosterol [extracellular] ⇌ zymosterol [cytosol] | several | - | - | -
U229_: Transport of riboflavin, extracellular | H(+) [extracellular] + riboflavin [extracellular] → riboflavin [cytosol] | several | - | - | -